O-Antigen nucleotide sugar biosynthesis - Amycolatopsis mediterranei U32
KEGG pathway amd00541
Organism: Amycolatopsis mediterranei U32 (Prokaryotes > Bacteria > Actinomycetota > Amycolatopsis)
The steps and any description are KEGG's general ones. This genome's genes are matched to them by orthology.
Class: Metabolism > Glycan biosynthesis and metabolism

dTDP-L-Rha biosynthesis, Glc-1P => dTDP-L-Rha (module M00793, complete in this genome)
1) D-Glucose 1-phosphate => dTDP-glucose. dTTP + D-Glucose 1-phosphate <=> Diphosphate + dTDP-glucose (R02328, EC 2.7.7.24). Catalysed by glucose-1-phosphate thymidylyltransferase: rfbA (AMED_0576), rfbA (AMED_5393).
2) dTDP-glucose => dTDP-4-oxo-6-deoxy-D-glucose. dTDP-glucose <=> dTDP-4-oxo-6-deoxy-D-glucose + H2O (R06513, EC 4.2.1.46). Catalysed by dTDP-glucose 4,6-dehydratase: rfbB (AMED_1007), rfbB (AMED_4275).
3) dTDP-4-oxo-6-deoxy-D-glucose <=> dTDP-4-dehydro-beta-L-rhamnose (R06514, EC 5.1.3.13). Catalysed by dTDP-4-dehydrorhamnose 3,5-epimerase: rfbC (AMED_0561), rfbC (AMED_0640).
4) dTDP-4-dehydro-beta-L-rhamnose => dTDP-L-rhamnose. dTDP-L-rhamnose + NADP+ <=> dTDP-4-dehydro-beta-L-rhamnose + NADPH + H+ (R02777, EC 1.1.1.133). Catalysed by dTDP-4-dehydrorhamnose reductase: rfbD (AMED_1008).

ADP-LDmanHep biosynthesis, sedoheptulose-7P => ADP-LDmanHep (module M00064, partly present)
1) Sedoheptulose 7-phosphate <=> D-glycero-beta-D-manno-Heptose 7-phosphate (R05645, EC 5.3.1.28). Catalysed by D-sedoheptulose 7-phosphate isomerase: gmhA (AMED_3797), gmhA (AMED_3799), gmhA (AMED_4273).
2) D-glycero-beta-D-manno-Heptose 7-phosphate => D-glycero-beta-D-manno-Heptose 1,7-bisphosphate. ATP + D-glycero-beta-D-manno-Heptose 7-phosphate <=> ADP + D-glycero-beta-D-manno-Heptose 1,7-bisphosphate (R05646, EC 2.7.1.167). Catalysed by D-beta-D-heptose 7-phosphate kinase / D-beta-D-heptose 1-phosphate adenosyltransferase: AMED_4272.
3) D-glycero-beta-D-manno-Heptose 1,7-bisphosphate => D-glycero-beta-D-manno-Heptose 1-phosphate. Reaction R05647. No gene is listed for this step.
4) D-glycero-beta-D-manno-Heptose 1-phosphate => ADP-D-glycero-beta-D-manno-heptose. ATP + D-glycero-beta-D-manno-Heptose 1-phosphate <=> Diphosphate + ADP-D-glycero-beta-D-manno-heptose (R05644, EC 2.7.7.70). Catalysed by D-beta-D-heptose 7-phosphate kinase / D-beta-D-heptose 1-phosphate adenosyltransferase: AMED_4272.
5) ADP-D-glycero-beta-D-manno-heptose => ADP-L-glycero-beta-D-manno-heptose. Reaction R05176. No gene is listed for this step.

Further reactions
  UDP-glucose => UDP-glucuronate. UDP-glucose + H2O + 2 NAD+ <=> UDP-glucuronate + 2 NADH + 2 H+ (R00286, EC 1.1.1.22). Catalysed by UDPglucose 6-dehydrogenase: ugd (AMED_0105), ugd (AMED_4269).
  D-Glucose 1-phosphate <=> CDP-glucose. CTP + D-Glucose 1-phosphate <=> Diphosphate + CDP-glucose (R00956, EC 2.7.7.33). Catalysed by glucose-1-phosphate cytidylyltransferase: rfbF (AMED_0568).
  Sedoheptulose 7-phosphate <=> D-glycero-alpha-D-manno-Heptose 7-phosphate (R09769, EC 5.3.1.28). Catalysed by D-sedoheptulose 7-phosphate isomerase: gmhA.
  GDP-mannose => GDP-4-dehydro-6-deoxy-D-mannose. GDP-mannose <=> GDP-4-dehydro-6-deoxy-D-mannose + H2O (R00888, EC 4.2.1.47). Catalysed by GDPmannose 4,6-dehydratase: gmd (AMED_0115).
  UDP-N-acetyl-alpha-D-glucosamine <=> UDP-N-acetyl-D-mannosamine (R00420, EC 5.1.3.14). Catalysed by UDP-N-acetylglucosamine 2-epimerase (non-hydrolysing): wecB (AMED_0750), wecB (AMED_7405), wecB (AMED_8909).
  D-Mannose 1-phosphate <=> GDP-mannose. GTP + D-Mannose 1-phosphate <=> Diphosphate + GDP-mannose (R00885, EC 2.7.7.13). Catalysed by mannose-1-phosphate guanylyltransferase: AMED_1016.
  D-Glucose 1-phosphate <=> UDP-glucose. UTP + D-Glucose 1-phosphate <=> Diphosphate + UDP-glucose (R00289, EC 2.7.7.9). Catalysed by UTP--glucose-1-phosphate uridylyltransferase: galU (AMED_8311).
  N-Acetyl-alpha-D-glucosamine 1-phosphate => UDP-N-acetyl-alpha-D-glucosamine. UTP + N-Acetyl-alpha-D-glucosamine 1-phosphate <=> Diphosphate + UDP-N-acetyl-alpha-D-glucosamine (R00416, EC 2.7.7.23). Catalysed by bifunctional UDP-N-acetylglucosamine pyrophosphorylase / glucosamine-1-phosphate N-acetyltransferase: glmU (AMED_8234).

Compounds on the reference map, across all species
UDP-glucose; UDP-N-acetyl-alpha-D-glucosamine; GDP-mannose; D-Glucose 1-phosphate; CMP-N-acetylneuraminate; UDP-glucuronate; D-Ribulose 5-phosphate; UDP-N-acetyl-D-galactosamine; N-Acetylneuraminate; D-Mannose 6-phosphate; GDP-L-fucose; CDP-glucose; D-Mannose 1-phosphate; N-Acetyl-D-mannosamine; dTDP-4-dehydro-beta-L-rhamnose; dTDP-glucose; Ferricytochrome b5; Ferrocytochrome b5; D-Arabinose 5-phosphate; UDP-N-acetyl-D-mannosamine; 3-Deoxy-D-manno-octulosonate; CDP-4-dehydro-6-deoxy-D-glucose; GDP-4-dehydro-6-deoxy-D-mannose; CDP-abequose; UDP-L-rhamnose; UDP-L-iduronate; GDP-6-deoxy-D-talose; GDP-6-deoxy-D-mannose; dTDP-6-deoxy-beta-L-talose; dTDP-L-rhamnose; N-Glycoloyl-neuraminate; CDP-3,6-dideoxy-D-glucose; CDP-3,6-dideoxy-D-mannose; CMP-N-glycoloylneuraminate; UDP-4-dehydro-6-deoxy-D-glucose; CMP-3-deoxy-D-manno-octulosonate; N-Acetyl-D-mannosamine 6-phosphate; dTDP-4-amino-4,6-dideoxy-D-glucose; CDP-4-dehydro-3,6-dideoxy-D-glucose; dTDP-4-amino-4,6-dideoxy-D-galactose; 3-Deoxy-D-manno-octulosonate 8-phosphate; N-Acetyl-alpha-D-glucosamine 1-phosphate; UDP-N-acetyl-2-amino-2-deoxy-D-glucuronate; UDP-2-acetamido-4-dehydro-2,6-dideoxyglucose; UDP-2-acetamido-4-amino-2,4,6-trideoxy-alpha-D-glucose; Sedoheptulose 7-phosphate; dTDP-4-acetamido-4,6-dideoxy-D-glucose; UDP-N-acetyl-D-mannosaminouronate; N-Acetylneuraminate 9-phosphate; ADP-D-glycero-beta-D-manno-heptose; ADP-L-glycero-beta-D-manno-heptose; dTDP-D-fucose; D-glycero-beta-D-manno-Heptose 7-phosphate; D-glycero-beta-D-manno-Heptose 1-phosphate; D-glycero-beta-D-manno-Heptose 1,7-bisphosphate; dTDP-4-oxo-6-deoxy-D-glucose; dTDP-3-oxo-6-deoxy-D-glucose; dTDP-3-amino-3,6-dideoxy-D-glucose; UDP-N-acetyl-D-galactosaminuronic acid; UDP-L-Ara4N; UDP-L-Ara4FN; UDP-L-Ara4O; Undecaprenyl phosphate alpha-L-Ara4FN; Undecaprenyl phosphate alpha-L-Ara4N; CDP-4-dehydro-3,6-dideoxy-D-glucose epimer; CDP-ascarylose; UDP-4-keto-rhamnose; UDP-2,3-diacetamido-2,3-dideoxy-alpha-D-glucuronate; UDP-2,3-diacetamido-2,3-dideoxy-alpha-D-mannuronate; UDP-2-acetamido-2,6-dideoxy-beta-L-arabino-hexos-4-ulose; D-glycero-alpha-D-manno-Heptose 7-phosphate; D-glycero-alpha-D-manno-Heptose 1,7-bisphosphate; D-glycero-alpha-D-manno-Heptose 1-phosphate; GDP-D-glycero-alpha-D-manno-heptose; dTDP-3-amino-3,6-dideoxy-alpha-D-galactopyranose; dTDP-3-dehydro-6-deoxy-alpha-D-galactopyranose; UDP-4-amino-4,6-dideoxy-N-acetyl-beta-L-altrosamine; UDP-2,4-bis(acetamido)-2,4,6-trideoxy-beta-L-altropyranose; 2,4-Bis(acetamido)-2,4,6-trideoxy-beta-L-altropyranose; Pseudaminic acid; CMP-pseudaminic acid; dTDP-3-acetamido-3,6-dideoxy-alpha-D-galactopyranose; UDP-N,N'-diacetylbacillosamine; UDP-2-acetamido-3-amino-2,3-dideoxy-alpha-D-glucuronate; UDP-2-acetamido-2-deoxy-alpha-D-ribo-hex-3-uluronate; dTDP-4-acetamido-4,6-dideoxy-alpha-D-galactose; N,N'-Diacetyllegionaminate; CMP-N,N'-diacetyllegionaminate; 2,4-Diacetamido-2,4,6-trideoxy-D-mannopyranose; GDP-4-dehydro-3,6-dideoxy-alpha-D-mannose; GDP-beta-L-colitose; GDP-4-amino-4,6-dideoxy-alpha-D-mannose; GDP-4-acetamido-4,6-dideoxy-alpha-D-mannose; dTDP-alpha-D-fucofuranose; UDP-2-acetamido-2,6-dideoxy-beta-L-talose; UDP-2-acetamido-2,6-dideoxy-beta-L-lyxo-4-hexulose; UDP-N-acetyl-beta-L-fucosamine; 3-Deoxy-D-glycero-D-galacto-non-2-ulopyranosonate; 3-Deoxy-D-glycero-D-galacto-non-2-ulopyranosonate 9-phosphate; CMP-3-deoxy-D-glycero-D-galacto-non-2-ulopyranosonate; UDP-2-acetamido-2-deoxy-alpha-D-galacturonamide; UDP-2,3-dideoxy-2-acetamido-3-acetamidino-alpha-D-mannuronic acid; UDP-2-acetamido-4-(D-alanylamino)-2,4,6-trideoxy-alpha-D-glucopyranose; UDP-2-acetamido-4-(D-alanylamino)-2,4,6-trideoxy-alpha-D-mannopyranose; 2-Acetamido-4-(D-alanylamino)-2,4,6-trideoxy-D-mannopyranose; 5-N-Acetyl-7-N-(D-alanyl)-legionaminic acid; CMP-5-N-acetyl-7-N-(D-alanyl)-legionaminic acid; UDP-2,4-diacetamido-2,4,6-trideoxy-beta-L-idose; UDP-2,4-diacetamido-2,4,6-trideoxy-beta-L-gulose; 2,4-Diacetamido-2,4,6-trideoxy-beta-L-gulose; 5,7-Diacetamido-3,5,7,9-tetradeoxy-L-glycero-D-galacto-non-2-ulosonic acid; CMP-5,7-diacetamido-3,5,7,9-tetradeoxy-L-glycero-D-galacto-non-2-ulosonic acid; dTDP-3-acetamido-3,6-dideoxy-alpha-D-glucose; UDP-2-acetamido-2,6-dideoxy-beta-L-mannose; UDP-2-acetamido-2,6-dideoxy-beta-L-glucose; UDP-2-acetamido-2,6-dideoxy-alpha-D-galactose; UDP-2-acetamido-2,6-dideoxy-alpha-D-glucose; UDP-2,6-dideoxy-2-acetamidino-beta-L-galactose; UDP-4-amino-4,6-dideoxy-N-acetyl-beta-L-idosamine; GDP-N-formyl-alpha-D-perosamine; UDP-2-acetamido-4-amino-2,4,6-trideoxy-D-galactose; UDP-2-acetamido-2-deoxy-L-altruronic acid; UDP-N-acetyl-alpha-D-xylosamine; UDP-yelosamine

Modules complete in this genome
  dTDP-L-Rha biosynthesis, Glc-1P => dTDP-L-Rha (M00793)
  GDP-D-Rha4N biosynthesis, Fru-6P => GDP-D-Rha4N (M01006)

Related pathways
  Pentose phosphate pathway; Fructose and mannose metabolism; Amino sugar and nucleotide sugar metabolism
